536232.3 (emmamglass/PATHGENN): Limonene and pinene degradation
Organism: Clostridium botulinum A2 str. Kyoto
3 reactions and 4 genes.
The model file names no subsystems; reactions are grouped by the subsystem or pathway that their identifiers have in BiGG, VMH, KEGG or MetaCyc, so a group may be only a fragment of its pathway.
Identifiers like lmoi:VV02_08280 are KEGG genes, often of other species, which seem to stand in for this genome's matching genes.

1. 4-isopropenyl-7-methyloxepan-2-one lactonohydrolase, EC 3.1.1.83
   (4S,7R)-4-Isopropenyl-7-methyl-2-oxo-oxepanone + H2O → (3S)-6-Hydroxy-3-isopropenyl-heptanoate + H+  (cytosol)
   Genes: lmoi:VV02_08280 or lmoi:VV02_16325

2. Perillyl-alcohol:NAD+ oxidoreductase, EC 1.1.1.144
   Perillyl alcohol + NAD ⇌ Perillaldehyde + NADH + H+  (cytosol)
   Genes: ag:AAC25032

3. Aldehyde:NAD+ oxidoreductase, EC 1.2.1.3
   H2O + NAD + Perillaldehyde ⇌ Perillic acid + NADH + 2 H+  (cytosol)
   Genes: cby:CLM_1257

Genes: lmoi:VV02_08280, lmoi:VV02_16325, ag:AAC25032, cby:CLM_1257